Biosynthesis of vancomycin group antibiotics in Francisella tularensis subsp. holarctica (strain FTNF002-00 / FTA)
Subsystem of Path2Models BMID000000141737, a genome-scale metabolic model of Francisella tularensis subsp. holarctica (strain FTNF002-00 / FTA). It holds 1 reaction and 1 gene.
The model assigns no subsystems; reactions are grouped by the KEGG pathway of their KEGG reaction, so a group may be only a fragment of its pathway. Arrows are two-way because the pipeline did not curate directions.

1. dTDPglucose 4,6-hydro-lyase (MNXR5009_i), EC 4.2.1.46
   H2O + dTDP-4-dehydro-6-deoxy-alpha-D-glucose <-> dTDP-alpha-D-glucose  (intracellular)
   Genes: FTA_0640
   KEGG R06513